A KEGG organism pathway
Organism: Dermacoccus nishinomiyaensis (Prokaryotes > Bacteria > Actinomycetota > Dermacoccus)
Projected from a reference pathway through KEGG orthologs, so not all of it need apply to this organism.

Reactions
  2-Hydroxymuconate semialdehyde => 2-Hydroxymuconate. 2-Hydroxymuconate semialdehyde + NAD+ + H2O <=> 2-Hydroxymuconate + NADH + H+ (R02762, EC 1.2.1.85). Catalysed by aminomuconate-semialdehyde/2-hydroxymuconate-6-semialdehyde dehydrogenase: HX89_01500.
  2-Hydroxy-5-methyl-cis,cis-muconic semialdehyde => 2-Hydroxy-5-methyl-cis,cis-muconate. 2-Hydroxy-5-methyl-cis,cis-muconic semialdehyde + NAD+ + H2O <=> 2-Hydroxy-5-methyl-cis,cis-muconate + NADH + H+ (R05353, EC 1.2.1.85). Catalysed by aminomuconate-semialdehyde/2-hydroxymuconate-6-semialdehyde dehydrogenase: HX89_01500.
  trans-Cinnamate => cis-3-(3-Carboxyethenyl)-3,5-cyclohexadiene-1,2-diol. trans-Cinnamate + Oxygen + NADH + H+ <=> cis-3-(3-Carboxyethenyl)-3,5-cyclohexadiene-1,2-diol + NAD+ (R06783, EC 1.14.12.19). Catalysed by 3-phenylpropionate/trans-cinnamate dioxygenase ferredoxin component: HX89_07700.
  3,4-Dihydroxyphenylacetate => 2-Hydroxy-5-carboxymethylmuconate semialdehyde. 3,4-Dihydroxyphenylacetate + Oxygen <=> 2-Hydroxy-5-carboxymethylmuconate semialdehyde (R03303, EC 1.13.11.15). Catalysed by 3,4-dihydroxyphenylacetate 2,3-dioxygenase: HX89_01505.
  Phenylpropanoate => cis-3-(Carboxy-ethyl)-3,5-cyclo-hexadiene-1,2-diol. Phenylpropanoate + Oxygen + NADH + H+ <=> cis-3-(Carboxy-ethyl)-3,5-cyclo-hexadiene-1,2-diol + NAD+ (R06782, EC 1.14.12.19). Catalysed by 3-phenylpropionate/trans-cinnamate dioxygenase ferredoxin component: HX89_07700.
  1-Hydroxymethylnaphthalene => 1-Naphthaldehyde. 1-Hydroxymethylnaphthalene + NAD+ <=> 1-Naphthaldehyde + NADH + H+ (R06917, EC 1.1.1.1). Catalysed by alcohol dehydrogenase, propanol-preferring: HX89_01540, HX89_07205.
  (2-Naphthyl)methanol => 2-Naphthaldehyde. (2-Naphthyl)methanol + NAD+ <=> 2-Naphthaldehyde + NADH + H+ (R06927, EC 1.1.1.1). Catalysed by alcohol dehydrogenase, propanol-preferring: HX89_01540, HX89_07205.

The pathway described above: Degradation of aromatic compounds - Dermacoccus nishinomiyaensis
KEGG pathway dni01220
Class: Pathway map

Microorganisms are known to be capable of degrading diverse chemical substances including man-made chemicals in the environment that are mostly aromatic compounds. This diagram illustrates combination patterns of reaction modules for biodegradation of aromatic compounds, consisting of three main types of ring dihydroxylation modules, followed by meta- or ortho-cleavage modules, together with an optional preprocessing module for converting methyl group to carboxyl group on the aromatic ring.
